One subsystem of NP_bin_42_pep (JianfengLiu1/Biohydrogen_GEMs_iMeta), a genome-scale metabolic model of an organism or community that the file does not name: 17 reactions and 5 genes.
The model file names no subsystems; reactions are grouped by the subsystem or pathway that their identifiers have in BiGG, VMH, KEGG or MetaCyc, so a group may be only a fragment of its pathway.

1. DATP:uridine 5'-phosphotransferase, EC 2.7.1.48
   DATP + Uridine → DADP + H+ + UMP  (cytosol)
   Genes: NP_bin_42_GM000352

2. DCMP deaminase, EC 3.5.4.12
   DCMP + H2O + H+ → DUMP + Ammonium  (cytosol)
   Genes: NP_bin_42_GM000402

3. DCTP:uridine 5'-phosphotransferase, EC 2.7.1.48
   DCTP + Uridine → DCDP + H+ + UMP  (cytosol)
   Genes: NP_bin_42_GM000352

4. DGTP:uridine 5'-phosphotransferase, EC 2.7.1.48
   DGTP + Uridine → DGDP + H+ + UMP  (cytosol)
   Genes: NP_bin_42_GM000352

5. DTTP:uridine 5'-phosphotransferase, EC 2.7.1.48
   DTTP + Uridine → DTDP + H+ + UMP  (cytosol)
   Genes: NP_bin_42_GM000352

6. DUTP:uridine 5'-phosphotransferase, EC 2.7.1.48
   DUTP + Uridine → DUDP + H+ + UMP  (cytosol)
   Genes: NP_bin_42_GM000352

7. DUTP:cytidine 5'-phosphotransferase, EC 2.7.1.48
   Cytidine + DUTP ⇌ CMP + DUDP + H+  (cytosol)
   Genes: NP_bin_42_GM000352

8. Pyrimidine-nucleoside phosphorylase (cytosine), EC 2.4.2.2
   Cytosine + Alpha-D-Ribose 1-phosphate ⇌ Cytidine + Phosphate  (cytosol)
   Genes: NP_bin_42_GM001752

9. DATP:cytidine 5'-phosphotransferase, EC 2.7.1.48
   Cytidine + DATP → CMP + DADP + H+  (cytosol)
   Genes: NP_bin_42_GM000352

10. DCTP:cytidine 5'-phosphotransferase, EC 2.7.1.48
   Cytidine + DCTP → CMP + DCDP + H+  (cytosol)
   Genes: NP_bin_42_GM000352

11. DGTP:cytidine 5'-phosphotransferase, EC 2.7.1.48
   Cytidine + DGTP → CMP + DGDP + H+  (cytosol)
   Genes: NP_bin_42_GM000352

12. DTTP:cytidine 5'-phosphotransferase, EC 2.7.1.48
   Cytidine + DTTP → CMP + DTDP + H+  (cytosol)
   Genes: NP_bin_42_GM000352

13. ITP:cytidine 5'-phosphotransferase, EC 2.7.1.48
   Cytidine + ITP → CMP + H+ + IDP  (cytosol)
   Genes: NP_bin_42_GM000352 or NP_bin_42_GM001888

14. Pyruvate kinase(5), EC 2.7.1.40
   H+ + IDP + Phosphoenolpyruvate → ITP + Pyruvate  (cytosol)
   Genes: NP_bin_42_GM002159

15. Uridine kinase (ITP:Uridine), EC 2.7.1.48
   ITP + Uridine → H+ + IDP + UMP  (cytosol)
   Genes: NP_bin_42_GM000352 or NP_bin_42_GM001888

16. UTP:cytidine 5'-phosphotransferase, EC 2.7.1.48
   Cytidine + UTP → CMP + H+ + UDP  (cytosol)
   Genes: NP_bin_42_GM000352

17. UTP:uridine 5'-phosphotransferase, EC 2.7.1.48
   Uridine + UTP → H+ + UDP + UMP  (cytosol)
   Genes: NP_bin_42_GM000352

Subsystem: Pyrimidine metabolism